EMBL GEMs Bacillus thuringiensis YBT 1518: Fatty Acid Degradation
Organism: Bacillus thuringiensis YBT 1518
3 reactions and 9 genes.
The model file names no subsystems; reactions are grouped by the subsystem or pathway that their identifiers have in BiGG, VMH, KEGG or MetaCyc, so a group may be only a fragment of its pathway.

- Crotonoyl-CoA + H+ + NADH -> Butanoyl-CoA + NAD+ in the cytosol. Acyl-CoA dehydrogenase (butanoyl-CoA) (EC 1.3.99.2), encoded by WP_000397279.1 or WP_000416293.1 or WP_000545539.1 or WP_001011166.1 or WP_023522358.1.
- H+ + Trans-Hex-2-enoyl-CoA + NADH -> Hexanoyl-CoA (n-C6:0CoA) + NAD+ in the cytosol. Acyl-CoA dehydrogenase (hexanoyl-CoA) (EC 1.3.1.44), encoded by WP_000545539.1 or WP_001011166.1.
- ATP + CoA + Tetradecanoate (n-C14:0) -> AMP + Diphosphate + Tetradecanoyl-CoA (n-C14:0CoA) in the cytosol. Fatty acid  CoA ligase  tetradecanoate, encoded by WP_023521269.1 or WP_023521394.1 or WP_023522735.1 or WP_023523132.1.